One subsystem of KBase model GCF_900011245.1, a genome-scale metabolic model of Bradyrhizobium sp.: 12 reactions and 8 genes.
The model file names no subsystems; reactions are grouped by the subsystem or pathway that their identifiers have in BiGG, VMH, KEGG or MetaCyc, so a group may be only a fragment of its pathway.

reaction | equation | compartment | EC | gene rule | PMID
dimethyallyl diphosphate:NADP+ oxidoreductase | NADPH + H+ + 1-Hydroxy-2-methyl-2-butenyl 4-diphosphate -> H2O + NADP + DMAPP | cytosol | 1.17.1.2 | BN2626_RS16240 and BN2626_RS08130 | -
Dimethylallyl-diphosphate:isopentenyl-diphosphate | Isopentenyldiphosphate + DMAPP -> PPi + H+ + Geranyldiphosphate | cytosol | 2.5.1.1 | BN2626_RS35105 | -
Geranyl-diphosphate:isopentenyl-diphosphate geranyltrans-transferase | Isopentenyldiphosphate + Geranyldiphosphate -> PPi + H+ + Farnesyldiphosphate | cytosol | 2.5.1.10 | BN2626_RS35105 | -
Undecaprenyl diphosphate synthase | 8 Isopentenyldiphosphate + Farnesyldiphosphate <-> 8 PPi + 8 H+ + Bactoprenyl diphosphate | cytosol | 2.5.1.31 | BN2626_RS32535 and BN2626_RS35415 | -
(2E,6E)-farnesyl-diphosphate:isopentenyl-diphosphate farnesyltranstransferase (adding 3 isopentenyl units) | 3 Isopentenyldiphosphate + Farnesyldiphosphate -> 3 PPi + 3 H+ + all-trans-Hexaprenyl diphosphate | cytosol | 2.5.1.83 | - | -
1-Deoxy-D-xylulose-5-phosphate isomeroreductase | NADP + 2-C-methyl-D-erythritol4-phosphate <-> NADPH + H+ + 1-deoxy-D-xylulose5-phosphate | cytosol | 1.1.1.267 | BN2626_RS32545 | -
1-hydroxy-2-methyl-2-(E)-butenyl 4-diphosphate reductase (dmpp) | NADH + H+ + 1-Hydroxy-2-methyl-2-butenyl 4-diphosphate -> H2O + NAD + DMAPP | cytosol | 1.17.1.2 | BN2626_RS16240 and BN2626_RS08130 | -
isopentenyl-diphosphate:NAD+ oxidoreductase | NADH + H+ + 1-Hydroxy-2-methyl-2-butenyl 4-diphosphate -> H2O + NAD + Isopentenyldiphosphate | cytosol | 1.17.1.2 | BN2626_RS16240 and BN2626_RS08130 | -
CTP: 2-C-Methyl-D-erythritol 4-phosphate cytidylyltransferase | CTP + 2-C-methyl-D-erythritol4-phosphate <-> PPi + 4--cytidine5-diphospho-2-C-methyl-D-erythritol | cytosol | 2.7.7.60 | BN2626_RS34105 | -
ATP:4-(Cytidine 5'-diphospho)-2-C-methyl-D-erythritol 2-phosphotransferase | ATP + 4--cytidine5-diphospho-2-C-methyl-D-erythritol <-> ADP + H+ + 2-phospho-4--cytidine5-diphospho-2-C-methyl-D-erythritol | cytosol | 2.7.1.148 | BN2626_RS10990 | -
2-Phospho-4-(cytidine 5'-diphospho)-2-C-methyl-D-erythritol CMP-lyase (cyclizing) | 2-phospho-4--cytidine5-diphospho-2-C-methyl-D-erythritol <-> CMP + 2-C-methyl-D-erythritol2-4-cyclodiphosphate | cytosol | 4.6.1.12 | BN2626_RS34105 | -
isopentenyl-diphosphate:NAD(P)+ oxidoreductase | NADPH + H+ + 1-Hydroxy-2-methyl-2-butenyl 4-diphosphate -> H2O + NADP + Isopentenyldiphosphate | cytosol | 1.17.1.2 | BN2626_RS16240 and BN2626_RS08130 | -

Genes: BN2626_RS16240, BN2626_RS08130, BN2626_RS32545, BN2626_RS34105, BN2626_RS10990, BN2626_RS35105, BN2626_RS32535, BN2626_RS35415

Subsystem: Terpenoid backbone biosynthesis